AGORA 1.03 Bradyrhizobium japonicum USDA 6: Purine synthesis
Organism: Bradyrhizobium japonicum USDA 6
11 reactions and 13 genes.

1. adenylsuccinate lyase (ADSL1r), EC 4.3.2.2
   N6-(1,2-Dicarboxyethyl)-AMP <=> AMP + Fumarate  (cytosol)
   Genes: 1037409.3.peg.4069

2. adenylosuccinate lyase (ADSL2r), EC 4.3.2.2
   (S)-2-[5-Amino-1-(5-phospho-D-ribosyl)imidazole-4-carboxamido]succinate <=> 5-Amino-1-(5-Phospho-D-ribosyl)imidazole-4-carboxamide + Fumarate  (cytosol)
   Genes: 1037409.3.peg.4069

3. Phosphoribosylaminoimidazolecarboxamide Formyltransferase (AICART), EC 2.1.2.3
   10-Formyltetrahydrofolate + 5-Amino-1-(5-Phospho-D-ribosyl)imidazole-4-carboxamide <=> 5-Formamido-1-(5-phospho-D-ribosyl)imidazole-4-carboxamide + 5,6,7,8-Tetrahydrofolate  (cytosol)
   Genes: 1037409.3.peg.555

4. IMP Cyclohydrolase (IMPC), EC 2.1.2.3, 3.5.4.10
   H2O + IMP <=> 5-Formamido-1-(5-phospho-D-ribosyl)imidazole-4-carboxamide  (cytosol)
   Genes: 1037409.3.peg.555

5. Glutamine Phosphoribosyldiphosphate Amidotransferase (GLUPRT), EC 2.4.2.14
   L-glutamine + H2O + 5-Phospho-alpha-D-ribose 1-diphosphate => L-glutamate(1-) + Diphosphate + 5-Phospho-beta-D-ribosylamine  (cytosol)
   Genes: 1037409.3.peg.5792

6. phosphoribosylglycinamide synthetase (PRAGS)
   ATP + Glycine + 5-Phospho-beta-D-ribosylamine => ADP + N1-(5-Phospho-D-ribosyl)glycinamide + H+ + phosphate  (cytosol)
   Genes: 1037409.3.peg.1810

7. phosphoribosylglycinamide formyltransferase, irreversible (GARFTi)
   10-Formyltetrahydrofolate + N1-(5-Phospho-D-ribosyl)glycinamide => N2-Formyl-N1-(5-phospho-D-ribosyl)glycinamide + H+ + 5,6,7,8-Tetrahydrofolate  (cytosol)
   Genes: 1037409.3.peg.5714

8. Phosphoribosylformylglycinamidine Synthase (PRFGS), EC 6.3.5.3
   ATP + N2-Formyl-N1-(5-phospho-D-ribosyl)glycinamide + L-glutamine + H2O => ADP + 2-(Formamido)-N1-(5-phospho-D-ribosyl)acetamidine + L-glutamate(1-) + H+ + phosphate  (cytosol)
   Genes: 1037409.3.peg.4027 or 1037409.3.peg.4029 or 1037409.3.peg.4036

9. phosphoribosylaminoimidazole synthase (PRAIS), EC 6.3.3.1
   ATP + 2-(Formamido)-N1-(5-phospho-D-ribosyl)acetamidine => ADP + 5-amino-1-(5-phospho-D-ribosyl)imidazole + 2 H+ + phosphate  (cytosol)
   Genes: 1037409.3.peg.5715

10. Phosphoribosylaminoimidazole carboxylase (AIRC4)
   5-amino-1-(5-phospho-D-ribosyl)imidazole + ATP + Bicarbonate => 5-amino-1-(5-phospho-D-ribosyl)imidazole-4-carboxylate + ADP + H+ + phosphate  (cytosol)
   Genes: 1037409.3.peg.2318 or 1037409.3.peg.2319

11. phosphoribosylaminoimidazolesuccinocarboxamide synthase (PRASCSi), EC 6.3.2.6
   5-amino-1-(5-phospho-D-ribosyl)imidazole-4-carboxylate + L-aspartate(1-) + ATP => (S)-2-[5-Amino-1-(5-phospho-D-ribosyl)imidazole-4-carboxamido]succinate + ADP + H+ + phosphate  (cytosol)
   Genes: 1037409.3.peg.4026 or 1037409.3.peg.832

Genes: 1037409.3.peg.4069, 1037409.3.peg.555, 1037409.3.peg.2318, 1037409.3.peg.2319, 1037409.3.peg.5714, 1037409.3.peg.5792, 1037409.3.peg.1810, 1037409.3.peg.5715, 1037409.3.peg.4026, 1037409.3.peg.832, 1037409.3.peg.4027, 1037409.3.peg.4029, 1037409.3.peg.4036